1-Acyl-sn-glycero-3-phosphoglycerol (N-C14:0) metabolism (SMP0685572)

Organism: Haemophilus parainfluenzae
Category: Metabolite Pathway / Metabolic
Propagated by homology from SMP0653495

Summary
The metabolism of 1-Acyl-sn-glycero-3-phosphoethanolamine compounds represents a tightly coordinated sequence of biosynthetic and degradative processes that connect lipid metabolism with central carbon pathways such as glycolysis. The pathway typically begins with the formation of glycerol 3-phosphate, generated through the NADPH-dependent reduction of dihydroxyacetone phosphate (DHAP) by glycerol-3-phosphate dehydrogenase, linking the lipid pathway to glycolytic intermediates. This glycerol 3-phosphate then serves as a foundational scaffold for phospholipid biosynthesis. In the first acylation step, glycerol-3-phosphate acyltransferase transfers an acyl group from a corresponding acyl-CoA (such as lauroyl-, myristoyl-, or palmitoyl-CoA) to the sn-1 position, producing a lysophosphatidic acid (LysoPA) species. A second acyl chain, typically unsaturated, is added at the sn-2 position by 1-acylglycerol-3-phosphate O-acyltransferase, forming a fully acylated phosphatidic acid (PA). This PA is then activated by CDP-diglyceride synthetase using cytidine triphosphate (CTP) to yield CDP-diacylglycerol (CDP-DG), a key intermediate in the biosynthesis of phospholipids. Through the action of phosphatidylserine synthase, L-serine is incorporated to form phosphatidylserine (PS), which is subsequently decarboxylated by phosphatidylserine decarboxylase to produce phosphatidylethanolamine (PE). This PE can then undergo N-acylation of its ethanolamine headgroup, catalyzed by phospholipase A1, which transfers an additional acyl group (often saturated) from an acyl-CoA to form 1-Acyl-sn-glycero-3-phosphoethanolamine (N-acyl-PE). At this point, the N-acyl-PE molecule may function as a membrane-associated signaling or structural lipid. However, it can also be routed back into central metabolism. Glycerophosphoryl diester phosphodiesterase hydrolyzes the compound to yield 1-acyl-sn-glycerol 3-phosphate, ethanolamine, and a proton. The liberated ethanolamine is further catabolized by ethanolamine ammonia-lyase, which converts it into acetaldehyde and ammonia. Acetaldehyde is then oxidized by acetaldehyde dehydrogenase in the presence of NAD⁺ and Coenzyme A to form acetyl-CoA, a core metabolic intermediate that feeds directly into the TCA cycle or glycolysis via the acetyl-CoA.